One subsystem of Path2Models BMID000000141411, a genome-scale metabolic model of Thermoplasma volcanium (strain ATCC 51530 / DSM 4299 / JCM 9571 / NBRC 15438 / GSS1): 1 reaction and 1 gene.
The model assigns no subsystems; reactions are grouped by the KEGG pathway of their KEGG reaction, so a group may be only a fragment of its pathway. Arrows are two-way because the pipeline did not curate directions.

- sedoheptulose 7-phosphate(2-) <-> D-glycero-beta-D-manno-heptose 7-phosphate in the intracellular. D-glycero-beta-D-manno-heptose-7-phosphate aldose-ketose-isomerase (EC 5.3.1.28), encoded by TVG_RS05145. KEGG R05645.

Subsystem: Lipopolysaccharide biosynthesis